Oxidative Phosphorylation in Escherichia coli
Subsystem of Escherichia coli (SysBioChalmers/MESBcourse), a genome-scale metabolic model of Escherichia coli. It holds 48 reactions and 94 genes.

1. ATP synthase (four protons for one ATP) (periplasm), EC 3.6.3.14
   ADP [cytoplasm] + 4 H+ [periplasm] + Phosphate [cytoplasm] ⇌ ATP [cytoplasm] + H2O [cytoplasm] + 3 H+ [cytoplasm]
   Genes: (ECD_03620 and ECD_03621 and ECD_03622 and ECD_03615 and ECD_03616 and ECD_03617 and ECD_03618 and ECD_03619 and ECD_03623) or (ECD_03620 and ECD_03621 and ECD_03622 and ECD_03615 and ECD_03616 and ECD_03617 and ECD_03618 and ECD_03619)

2. Carnitine-CoA Ligase
   ATP + Coenzyme A + L-Carnitine → ADP + L-Carnitinyl-CoA + Phosphate  (cytoplasm)
   Genes: ECD_00041

3. carnitine-CoA racemase, EC 5.1.1
   L-Carnitinyl-CoA ⇌ D-carnitinyl-CoA  (cytoplasm)
   Genes: ECD_00040

4. Carnityl-CoA dehydratse, EC 4.2.1.149
   L-Carnitinyl-CoA ⇌ crotonobetainyl-CoA + H2O  (cytoplasm)
   Genes: ECD_00040

5. D-Carnitine-CoA Ligase
   ATP + Coenzyme A + D-Carnitine → ADP + D-carnitinyl-CoA + Phosphate  (cytoplasm)
   Genes: ECD_00041

6. Crotonobetaine-CoA Ligase
   ATP + Coenzyme A + crotonobetaine → ADP + crotonobetainyl-CoA + Phosphate  (cytoplasm)
   Genes: ECD_00041

7. cytochrome oxidase bd (ubiquinol-8: 2 protons) (periplasm)
   2 H+ [cytoplasm] + 0.5 O2 [cytoplasm] + Ubiquinol-8 [cytoplasm] → H2O [cytoplasm] + 2 H+ [periplasm] + Ubiquinone-8 [cytoplasm]
   Genes: (ECD_00981 and ECD_00982) or (ECD_00692 and ECD_00693)

8. cytochrome oxidase bo3 (ubiquinol-8: 4 protons) (periplasm)
   4 H+ [cytoplasm] + 0.5 O2 [cytoplasm] + Ubiquinol-8 [cytoplasm] → H2O [cytoplasm] + 4 H+ [periplasm] + Ubiquinone-8 [cytoplasm]
   Genes: ECD_00380 and ECD_00381 and ECD_00382 and ECD_00383

9. formate dehydrogenase (quinone-8) (periplasm)
   Formate [periplasm] + 2 H+ [cytoplasm] + Ubiquinone-8 [cytoplasm] → CO2 [periplasm] + H+ [periplasm] + Ubiquinol-8 [cytoplasm]
   Genes: (ECD_03777 and ECD_03778 and ECD_01432) or (ECD_01432 and ECD_01433 and ECD_01434)

10. glycerol-3-phosphate dehydrogenase (ubiquinone-8)
   Glycerol 3-phosphate + Ubiquinone-8 → Dihydroxyacetone phosphate + Ubiquinol-8  (cytoplasm)
   Genes: (ECD_02167 and ECD_02168 and ECD_02169) or ECD_03277

11. Glucose dehydrogenase (ubiquinone-8 as acceptor) (periplasm)
   D-Glucose [periplasm] + H2O [periplasm] + Ubiquinone-8 [cytoplasm] → D-Gluconate [periplasm] + H+ [periplasm] + Ubiquinol-8 [cytoplasm]
   Genes: ECD_00123 or ECD_00804

12. hydrogenase (ubiquinone-8: 2 protons) (periplasm)
   H2 [cytoplasm] + 2 H+ [cytoplasm] + Ubiquinone-8 [cytoplasm] → 2 H+ [periplasm] + Ubiquinol-8 [cytoplasm]
   Genes: (ECD_00975 and ECD_00976 and ECD_00977) or (ECD_02870 and ECD_02871 and ECD_02872 and ECD_02873) or (ECD_02569 and ECD_02570 and ECD_02571 and ECD_02572 and ECD_02573 and ECD_02574)

13. L-Lactate dehydrogenase (ubiquinone)
   L-Lactate + Ubiquinone-8 → Pyruvate + Ubiquinol-8  (cytoplasm)
   Genes: ECD_03463 or (ECD_00262 and ECD_00263 and ECD_00264)

14. pyruvate oxidase
   H2O + Pyruvate + Ubiquinone-8 → Acetate + CO2 + Ubiquinol-8  (cytoplasm)
   Genes: ECD_00876

15. D-lactate dehydrogenase
   D-Lactate + Ubiquinone-8 → Pyruvate + Ubiquinol-8  (cytoplasm)
   Genes: ECD_02063

16. NADH dehydrogenase (ubiquinone-8 & 3 protons) (periplasm), EC 1.6.5.3
   4 H+ [cytoplasm] + Nicotinamide adenine dinucleotide - reduced [cytoplasm] + Ubiquinone-8 [cytoplasm] → 3 H+ [periplasm] + Nicotinamide adenine dinucleotide [cytoplasm] + Ubiquinol-8 [cytoplasm]
   Genes: ECD_02201 and ECD_02202 and ECD_02203 and ECD_02204 and ECD_02205 and ECD_02206 and ECD_02207 and ECD_02208 and ECD_02209 and ECD_02210 and ECD_02211 and ECD_02212 and ECD_02213

17. NADH dehydrogenase (ubiquinone-8 )
   H+ + Nicotinamide adenine dinucleotide - reduced + Ubiquinone-8 → Nicotinamide adenine dinucleotide + Ubiquinol-8  (cytoplasm)
   Genes: ECD_01105

18. NADPH Quinone Reductase (Ubiquinone-8)
   H+ + Nicotinamide adenine dinucleotide phosphate - reduced + Ubiquinone-8 → Nicotinamide adenine dinucleotide phosphate + Ubiquinol-8  (cytoplasm)
   Genes: ECD_02900

19. NAD transhydrogenase, EC 1.6.1.1, 1.6.1.2, 1.6.1.3
   Nicotinamide adenine dinucleotide + Nicotinamide adenine dinucleotide phosphate - reduced → Nicotinamide adenine dinucleotide - reduced + Nicotinamide adenine dinucleotide phosphate  (cytoplasm)
   Genes: ECD_03847 or (ECD_01571 and ECD_01572)

20. Nitrate reductase (Ubiquinol-8) (periplasm)
   2 H+ [cytoplasm] + Nitrate [cytoplasm] + Ubiquinol-8 [cytoplasm] → H2O [cytoplasm] + 2 H+ [periplasm] + Nitrite [cytoplasm] + Ubiquinone-8 [cytoplasm]
   Genes: (ECD_01423 and ECD_01424 and ECD_01425 and ECD_01426) or (ECD_01202 and ECD_01203 and ECD_01204 and ECD_01205)

21. nitrite Reductase (NADH), EC 1.7.1.15, 1.7.1.4
   5 H+ + 3 Nicotinamide adenine dinucleotide - reduced + Nitrite → 2 H2O + 3 Nicotinamide adenine dinucleotide + Ammonium  (cytoplasm)
   Genes: ECD_03216 and ECD_03217

22. polyphosphate kinase
   ATP + Diphosphate ⇌ ADP + Inorganic triphosphate  (cytoplasm)
   Genes: ECD_02393

23. polyphosphate kinase
   ATP + Phosphate ⇌ ADP + Diphosphate  (cytoplasm)
   Genes: ECD_02393

24. quinol monooxygenase (Ubiquinol-8)
   2 O2 + Ubiquinol-8 → 2 H+ + 2 Superoxide anion + Ubiquinone-8  (cytoplasm)
   Genes: ECD_02901

25. succinate dehydrogenase (irreversible)
   Ubiquinone-8 + Succinate → Fumarate + Ubiquinol-8  (cytoplasm)
   Genes: ECD_00681 and ECD_00682 and ECD_00683 and ECD_00684

26. NAD(P) transhydrogenase (periplasm), EC 1.6.1.1
   2 H+ [periplasm] + Nicotinamide adenine dinucleotide - reduced [cytoplasm] + Nicotinamide adenine dinucleotide phosphate [cytoplasm] → 2 H+ [cytoplasm] + Nicotinamide adenine dinucleotide [cytoplasm] + Nicotinamide adenine dinucleotide phosphate - reduced [cytoplasm]
   Genes: ECD_01571 and ECD_01572

27. thioredoxin reductase (NADPH), EC 1.6.4.5, 1.8.1.9
   H+ + Nicotinamide adenine dinucleotide phosphate - reduced + Oxidized thioredoxin → Nicotinamide adenine dinucleotide phosphate + Reduced thioredoxin  (cytoplasm)
   Genes: (ECD_03659 and ECD_00892) or (ECD_00892 and ECD_02476)

28. cytochrome oxidase bd (menaquinol-8: 2 protons) (periplasm)
   2 H+ [cytoplasm] + Menaquinol 8 [cytoplasm] + 0.5 O2 [cytoplasm] → H2O [cytoplasm] + 2 H+ [periplasm] + Menaquinone 8 [cytoplasm]
   Genes: ECD_00981 and ECD_00982

29. Formate Dehydrogenase (menaquinone-8) (periplasm)
   Formate [periplasm] + 2 H+ [cytoplasm] + Menaquinone 8 [cytoplasm] → CO2 [periplasm] + H+ [periplasm] + Menaquinol 8 [cytoplasm]
   Genes: (ECD_01432 and ECD_01433 and ECD_01434) or (ECD_03777 and ECD_03778 and ECD_01432)

30. Dimethyl sulfoxide reductase (Menaquinol 8)
   Dimethyl sulfoxide + Menaquinol 8 → Dimethyl sulfide + H2O + Menaquinone 8  (cytoplasm)
   Genes: ECD_01556 and ECD_01557 and ECD_01558 and ECD_01559

31. glycerol-3-phosphate dehydrogenase (menaquinone-8)
   Glycerol 3-phosphate + Menaquinone 8 → Dihydroxyacetone phosphate + Menaquinol 8  (cytoplasm)
   Genes: ECD_02167 and ECD_02168 and ECD_02169

32. Dimethyl sulfoxide reductase (Menaquinol 8) (periplasm)
   Dimethyl sulfoxide [periplasm] + Menaquinol 8 [cytoplasm] → Dimethyl sulfide [periplasm] + H2O [periplasm] + Menaquinone 8 [cytoplasm]
   Genes: ECD_01843 and ECD_01844

33. Hydrogenase (menaquinone8: 2 protons) (periplasm)
   H2 [cytoplasm] + 2 H+ [cytoplasm] + Menaquinone 8 [cytoplasm] → 2 H+ [periplasm] + Menaquinol 8 [cytoplasm]
   Genes: (ECD_00975 and ECD_00976 and ECD_00977) or (ECD_02870 and ECD_02871 and ECD_02872 and ECD_02873)

34. Nitrate reductase (Menaquinol-8) (periplasm)
   2 H+ [cytoplasm] + Menaquinol 8 [cytoplasm] + Nitrate [cytoplasm] → H2O [cytoplasm] + 2 H+ [periplasm] + Menaquinone 8 [cytoplasm] + Nitrite [cytoplasm]
   Genes: (ECD_01423 and ECD_01424 and ECD_01425 and ECD_01426) or (ECD_01202 and ECD_01203 and ECD_01204 and ECD_01205)

35. L-Lactate dehydrogenase (menaquinone)
   L-Lactate + Menaquinone 8 → Menaquinol 8 + Pyruvate  (cytoplasm)
   Genes: ECD_03463 or (ECD_00262 and ECD_00263 and ECD_00264)

36. quinol monooxygenase (menaquinol 8)
   Menaquinol 8 + 2 O2 → 2 H+ + Menaquinone 8 + 2 Superoxide anion  (cytoplasm)
   Genes: ECD_02901

37. NADH dehydrogenase (menaquinone-8 & 0 protons)
   H+ + Menaquinone 8 + Nicotinamide adenine dinucleotide - reduced → Menaquinol 8 + Nicotinamide adenine dinucleotide  (cytoplasm)
   Genes: ECD_01105

38. Trimethylamine N-oxide reductase (menaquinol 8)
   H+ + Menaquinol 8 + Trimethylamine N-oxide → H2O + Menaquinone 8 + trimethylamine  (cytoplasm)
   Genes: ECD_01556 and ECD_01557 and ECD_01558 and ECD_01559

39. NADH dehydrogenase (menaquinone-8 & 3 protons) (periplasm), EC 1.6.5.3
   4 H+ [cytoplasm] + Menaquinone 8 [cytoplasm] + Nicotinamide adenine dinucleotide - reduced [cytoplasm] → 3 H+ [periplasm] + Menaquinol 8 [cytoplasm] + Nicotinamide adenine dinucleotide [cytoplasm]
   Genes: ECD_02201 and ECD_02202 and ECD_02203 and ECD_02204 and ECD_02205 and ECD_02206 and ECD_02207 and ECD_02208 and ECD_02209 and ECD_02210 and ECD_02211 and ECD_02212 and ECD_02213

40. Trimethylamine N-oxide reductase (menaquinol 8) (periplasm)
   H+ [periplasm] + Menaquinol 8 [cytoplasm] + Trimethylamine N-oxide [periplasm] → H2O [periplasm] + Menaquinone 8 [cytoplasm] + trimethylamine [periplasm]
   Genes: (ECD_00999 and ECD_01000) or (ECD_01843 and ECD_01844)

41. NADPH Quinone Reductase (Menaquinone-8)
   H+ + Menaquinone 8 + Nicotinamide adenine dinucleotide phosphate - reduced → Menaquinol 8 + Nicotinamide adenine dinucleotide phosphate  (cytoplasm)
   Genes: ECD_02900

42. Dimethyl sulfoxide reductase (Demethylmenaquinol 8) (periplasm)
   2-Demethylmenaquinol 8 [cytoplasm] + Dimethyl sulfoxide [periplasm] → 2-Demethylmenaquinone 8 [cytoplasm] + Dimethyl sulfide [periplasm] + H2O [periplasm]
   Genes: ECD_01843 and ECD_01844

43. glycerol-3-phosphate dehydrogenase (demethylmenaquinone-8), EC 1.1.99.5
   2-Demethylmenaquinone 8 + Glycerol 3-phosphate → 2-Demethylmenaquinol 8 + Dihydroxyacetone phosphate  (cytoplasm)
   Genes: ECD_02167 and ECD_02168 and ECD_02169

44. Trimethylamine N-oxide reductase (demethylmenaquinol 8) (periplasm)
   2-Demethylmenaquinol 8 [cytoplasm] + H+ [periplasm] + Trimethylamine N-oxide [periplasm] → 2-Demethylmenaquinone 8 [cytoplasm] + H2O [periplasm] + trimethylamine [periplasm]
   Genes: (ECD_00999 and ECD_01000) or (ECD_01843 and ECD_01844)

45. Hydrogenase (Demethylmenaquinone-8: 2 protons) (periplasm), EC 1.18.99.1
   2-Demethylmenaquinone 8 [cytoplasm] + H2 [cytoplasm] + 2 H+ [cytoplasm] → 2-Demethylmenaquinol 8 [cytoplasm] + 2 H+ [periplasm]
   Genes: (ECD_00975 and ECD_00976 and ECD_00977) or (ECD_02870 and ECD_02871 and ECD_02872 and ECD_02873)

46. NADH dehydrogenase (demethylmenaquinone-8 & 3 protons) (periplasm), EC 1.6.5.3
   2-Demethylmenaquinone 8 [cytoplasm] + 4 H+ [cytoplasm] + Nicotinamide adenine dinucleotide - reduced [cytoplasm] → 2-Demethylmenaquinol 8 [cytoplasm] + 3 H+ [periplasm] + Nicotinamide adenine dinucleotide [cytoplasm]
   Genes: ECD_02201 and ECD_02202 and ECD_02203 and ECD_02204 and ECD_02205 and ECD_02206 and ECD_02207 and ECD_02208 and ECD_02209 and ECD_02210 and ECD_02211 and ECD_02212 and ECD_02213

47. NADH dehydrogenase (demethylmenaquinone-8 & 0 protons)
   2-Demethylmenaquinone 8 + H+ + Nicotinamide adenine dinucleotide - reduced → 2-Demethylmenaquinol 8 + Nicotinamide adenine dinucleotide  (cytoplasm)
   Genes: ECD_01105

48. NADPH Quinone Reductase (2-Demethylmenaquinone-8)
   2-Demethylmenaquinone 8 + H+ + Nicotinamide adenine dinucleotide phosphate - reduced → 2-Demethylmenaquinol 8 + Nicotinamide adenine dinucleotide phosphate  (cytoplasm)
   Genes: ECD_02900